One subsystem of Escherichia_39 (cgj-tang/MAMBO_MCMC_run), a genome-scale metabolic model of an organism or community that the file does not name: 11 reactions and 12 genes.
The model file names no subsystems; reactions are grouped by the subsystem or pathway that their identifiers have in BiGG, VMH, KEGG or MetaCyc, so a group may be only a fragment of its pathway.

1. Isocitrate:NADP+ oxidoreductase (decarboxylating), EC 1.1.1.42
   NADP + Isocitrate <=> NADPH + H+ + Oxalosuccinate  (cytosol_0)
   Genes: kb|g.2943.peg.3299

2. Oxalosuccinate:NADP+ oxidoreductase (decarboxylating), EC 1.1.1.42, 4.1.1.-
   H+ + Oxalosuccinate => CO2 + 2-Oxoglutarate  (cytosol_0)
   Genes: kb|g.2943.peg.3299

3. 2-Oxoglutarate:Thiamin diphosphate 2-oxidoreductase(decarboxylating, EC 1.2.4.2
   2-Oxoglutarate + TPP + H+ => CO2 + 3-Carboxy-1-hydroxypropyl-ThPP  (cytosol_0)
   Genes: kb|g.2943.peg.2003

4. 3-Carboxy-1-hydroxypropyl-ThPP:lipoamde, EC 1.2.4.2
   Lipoamide + 3-Carboxy-1-hydroxypropyl-ThPP <=> TPP + S-Succinyldihydrolipoamide  (cytosol_0)
   Genes: kb|g.2943.peg.2003

5. succinyl-CoA:enzyme N6-(dihydrolipoyl)lysine S-succinyltransferase, EC 2.3.1.61
   Succinyl-CoA + Dihydrolipoamide <=> CoA + S-Succinyldihydrolipoamide  (cytosol_0)
   Genes: kb|g.2943.peg.2275

6. (S)-malate:NAD+ oxidoreductase, EC 1.1.1.299, 1.1.1.37
   NAD + L-Malate <=> NADH + Oxaloacetate + H+  (cytosol_0)
   Genes: (kb|g.2943.peg.1653) or (kb|g.2943.peg.1684)

7. Citrate oxaloacetate-lyase ((pro-3S)-CH2COO- -> acetyl-CoA), EC 2.3.3.1, 2.3.3.16, 2.3.3.3
   H2O + Acetyl-CoA + Oxaloacetate => CoA + H+ + Citrate  (cytosol_0)
   Genes: kb|g.2943.peg.2616

8. citrate hydro-lyase, EC 4.2.1.3, 4.2.1.4
   Citrate <=> H2O + cis-Aconitate  (cytosol_0)
   Genes: kb|g.2943.peg.1362

9. isocitrate hydro-lyase, EC 4.2.1.3
   Isocitrate <=> H2O + cis-Aconitate  (cytosol_0)
   Genes: kb|g.2943.peg.1362

10. (S)-Malate hydro-lyase, EC 4.2.1.2
   L-Malate <=> H2O + Fumarate  (cytosol_0)
   Genes: (kb|g.2943.peg.342) or (kb|g.2943.peg.314) or (kb|g.2943.peg.3190)

11. Succinate:CoA ligase (ADP-forming), EC 6.2.1.5
   ATP + CoA + Succinate <=> ADP + Phosphate + Succinyl-CoA  (cytosol_0)
   Genes: (kb|g.2943.peg.2705) and (kb|g.2943.peg.2593)

Subsystem: Citrate cycle (TCA cycle)